Exopolysaccharide biosynthesis - Brucella pinnipedialis 6/566
KEGG pathway bpv00543
Organism: Brucella pinnipedialis 6/566 (Prokaryotes > Bacteria > Alphaproteobacteria > Brucella)
Derived from the reference map by orthology, which does not show that the pathway is active here.
Class: Metabolism > Glycan biosynthesis and metabolism

[Genes]
DK65_3194: bacterial transferase hexapeptide family protein [K03818; EC 2.3.1.-]
DK65_3190: glycosyl transferase 4 family protein [K02851; EC 2.7.8.33, 2.7.8.35]
cysE (DK65_117): serine O-acetyltransferase [K00640; EC 2.3.1.30]
